One subsystem of 999898.0 (lanl/friendlyNets), a genome-scale metabolic model of Peptococcaceae bacterium CEB3: 3 reactions.
The model file names no subsystems; reactions are grouped by the subsystem or pathway that their identifiers have in BiGG, VMH, KEGG or MetaCyc, so a group may be only a fragment of its pathway.

reaction | equation | compartment | EC | gene rule | PMID
RXN-9277 | NADPH + O2 + H+ + 3-Octaprenyl-4-hydroxybenzoate => 3,4-dihydroxy-5-all-trans-octaprenylbenzoate + H2O + NADP | cytosol | 1.14.13.- | - | -
3-octaprenyl-4,5-dihydroxybenzoate methyltransferase | S-Adenosyl-L-methionine + 3,4-dihydroxy-5-all-trans-octaprenylbenzoate => S-Adenosyl-homocysteine + H+ + 3-(3,7,11,15,19,23-octamethyltetracosa-2,6,10,14,18,22-hexaenyl) -4-hydroxy-5-methoxy-benzoic acid | cytosol | 2.1.1.114 | - | -
RXN-9283 | 3-(3,7,11,15,19,23-octamethyltetracosa-2,6,10,14,18,22-hexaenyl) -4-hydroxy-5-methoxy-benzoic acid + H+ => CO2 + 2-Octaprenyl-6-methoxyphenol | cytosol | 4.1.1.- | - | -

Subsystem: ubiquinol-8 biosynthesis (eukaryotic)